AGORA2 Enterococcus faecium UC7251: Methionine and cysteine metabolism
Organism: Enterococcus faecium UC7251
20 reactions and 35 genes.

1. Methyltransferase, EC 2.1.1.-
   5 Methyltetrahydropteroyltri L glutamate + S-Adenosyl-L-homocysteine + H+ <-> S-Adenosyl-L-methionine + Tetrahydropteroyltri L glutamate  (cytosol)
   Genes: WP_002295032.1

2. S-adenosyl-L-methionine:S-adenosyl-L-methionine 3-amino-3-carboxypropyltransferase
   3 S-Adenosyl-L-methionine <-> 3 5-Methylthioadenosine + 4 H+ + Nicotianamine  (cytosol)
   Genes: L234_RS03870 or E6A31_RS02035

3. Adenosylhomocysteinase, EC 3.3.1.1
   S-Adenosyl-L-homocysteine + H2O <-> Adenosine + L-homocysteine  (cytosol)
   Genes: L234_RS00330 or WP_002327463.1 or WP_002291217.1 or WP_002327881.1 or L234_RS11720 or E6A31_RS02235

4. Cystathionine Beta-Synthase, EC 4.2.1.22
   L-homocysteine + L-serine -> L-cystathionine + H2O  (cytosol)
   Genes: 1328870.3.2374_8.peg or 1328870.3.791_5.peg

5. Cystathionine G-Lyase, EC 4.4.1.1
   L-cystathionine + H2O -> 2-Oxobutanoate + L-cysteine + Ammonium  (cytosol)
   Genes: L234_RS11815

6. O-succinylhomoserine lyase (elimination), reversible, EC 4.2.99.9
   H2O + O-Succinyl-L-homoserine <-> 2-Oxobutanoate + H+ + Ammonium + Succinate  (cytosol)
   Genes: WP_002289438.1

7. O-succinylhomoserine lyase reversible, EC 4.2.99.9
   L-cysteine + O-Succinyl-L-homoserine <-> L-cystathionine + H+ + Succinate  (cytosol)
   Genes: WP_002289438.1

8. cystathionine b-lyase, EC 4.4.1.8
   L-cystathionine + H2O -> L-homocysteine + Ammonium + Pyruvate  (cytosol)
   Genes: L234_RS03890

9. 5 methyltetrahydropteroyltriglutamate homocysteine S methyltransferase, EC 2.1.1.14
   5 Methyltetrahydropteroyltri L glutamate + L-homocysteine -> L-methionine + Tetrahydropteroyltri L glutamate  (cytosol)
   Genes: 1328870.3.1949_20.peg or 1328870.3.1950_20.peg or 1328870.3.2257_20.peg

10. Methionine Adenosyltransferase, EC 2.5.1.6
   ATP + H2O + L-methionine -> S-Adenosyl-L-methionine + phosphate + Diphosphate  (cytosol)
   Genes: L234_RS11475

11. L-methionine-S-oxide reductase, reversible, EC 1.8.4.13, 1.8.4.14
   L-Methionine Sulfoxide + Reduced thioredoxin <-> H2O + L-methionine + Oxidized thioredoxin  (cytosol)
   Genes: L234_RS08060 or L234_RS05590 or L234_RS08995 or L234_RS10560

12. cysteine synthase (Thiosulfate), EC 2.5.1.47
   O-Acetyl-L-serine + Reduced thioredoxin + thiosulfate(2-) <-> Acetate + L-cysteine + H+ + Sulfite + Oxidized thioredoxin  (cytosol)
   Genes: E6A31_RS02035 or L234_RS03870

13. Cysteine Desulfhydrase, EC 4.4.1.1
   L-cysteine + H2O -> Hydrogen sulfide + Ammonium + Pyruvate  (cytosol)
   Genes: L234_RS11815 or L234_RS03890

14. cysteine synthase, EC 2.5.1.47
   O-Acetyl-L-serine + Hydrogen sulfide -> Acetate + L-cysteine + H+  (cytosol)
   Genes: 1328870.3.2374_8.peg or 1328870.3.791_5.peg

15. 3-sulfolactate bisulfite-lyase
   3-Sulfolactate <-> H+ + Pyruvate + Sulfite  (cytosol)
   Genes: L234_RS12470 or WP_002334120.1

16. S-adenosylhomocysteine nucleosidase reversible, EC 3.2.2.9
   S-Adenosyl-L-homocysteine + H2O <-> Adenine + S-Ribosyl-L-homocysteine  (cytosol)
   Genes: L234_RS05945 and L234_RS05945

17. S-ribosylhomocysteine cleavage enzyme, EC 4.4.1.21
   S-Ribosyl-L-homocysteine -> 4,5-dihydroxy-2,3-pentanedione + L-homocysteine  (cytosol)
   Genes: L234_RS11820

18. 3-Mercaptolactate:NAD+ Oxidoreductase, EC 1.1.1.27
   3-Mercaptolactate + NAD+ <-> H+ + 3-mercaptopyruvate + NADH  (cytosol)
   Genes: E6A31_RS12500 or L234_RS06275 or L234_RS02280 or E6A31_RS06465

19. Serine acetyltransferase (EC 2.3.1.30)
   Acetyl-CoA + L-serine -> O-Acetyl-L-serine + CoA  (cytosol)
   Genes: 1328870.3.2367_3.peg or 1328870.3.2409_1.peg or 1328870.3.2431_2.peg

20. L-Serine Ammonia-Lyase Ec:4.3.1.17
   L-serine -> Ammonium + Pyruvate  (cytosol)
   Genes: L234_RS01105 and L234_RS01100

Genes: WP_002295032.1, L234_RS00330, WP_002327463.1, WP_002291217.1, WP_002327881.1, L234_RS11720, E6A31_RS02235, L234_RS05945, L234_RS03870, E6A31_RS02035, L234_RS11815, L234_RS03890, 1328870.3.2374_8.peg, 1328870.3.791_5.peg, E6A31_RS12500, L234_RS06275, L234_RS02280, E6A31_RS06465, L234_RS11475, L234_RS08060, L234_RS05590, L234_RS08995, L234_RS10560, 1328870.3.1949_20.peg, 1328870.3.1950_20.peg, 1328870.3.2257_20.peg, L234_RS11820, 1328870.3.2367_3.peg, 1328870.3.2409_1.peg, 1328870.3.2431_2.peg, WP_002289438.1, L234_RS12470, WP_002334120.1, L234_RS01105, L234_RS01100